# Cardiolipin Biosynthesis CL(8:0/8:0/a-15:0/16:0) (PW290537)

Organism: Homo sapiens
Category: Metabolic

## Description
Cardiolipin (CL) is an important component of the inner mitochondrial membrane where it constitutes about 20% of the total lipid composition. It is essential for the optimal function of numerous enzymes that are involved in mitochondrial energy metabolism (Wikipedia). Cardiolipin biosynthesis occurs mainly in the mitochondria, but there also exists an alternative synthesis route for CDP-diacylglycerol that takes place in the endoplasmic reticulum. This second route may supplement this pathway. All membrane-localized enzymes are coloured dark green in the image. First, dihydroxyacetone phosphate (or glycerone phosphate) from glycolysis is used by the cytosolic enzyme glycerol-3-phosphate dehydrogenase [NAD(+)] to synthesize sn-glycerol 3-phosphate. Second, the mitochondrial outer membrane enzyme glycerol-3-phosphate acyltransferase esterifies an acyl-group to the sn-1 position of sn-glycerol 3-phosphate to form 1-acyl-sn-glycerol 3-phosphate (lysophosphatidic acid or LPA). Third, the enzyme 1-acyl-sn-glycerol-3-phosphate acyltransferase converts LPA into phosphatidic acid (PA or 1,2-diacyl-sn-glycerol 3-phosphate) by esterifying an acyl-group to the sn-2 position of the glycerol backbone. PA is then transferred to the inner mitochondrial membrane to continue cardiolipin synthesis. Fourth, magnesium-dependent phosphatidate cytidylyltransferase catalyzes the conversion of PA into CDP-diacylglycerol. Fifth, CDP-diacylglycerol--glycerol-3-phosphate 3-phosphatidyltransferase synthesizes phosphatidylglycerophosphate (PGP). Sixth, phosphatidylglycerophosphatase and protein-tyrosine phosphatase dephosphorylates PGP to form phosphatidylglycerol (PG). Last, cardiolipin synthase catalyzes the synthesis of cardiolipin by transferring a phosphatidyl group from a second CDP-diacylglycerol to PG. It requires a divalent metal cation cofactor.

## Proteins
Glycerol-3-phosphate dehydrogenase [NAD(+)], cytoplasmic (GPD1, P21695); 1-Acyl-sn-glycerol-3-phosphate acyltransferase epsilon (AGPAT5, Q9NUQ2); Phosphatidate cytidylyltransferase 2 (CDS2, O95674); CDP-diacylglycerol--glycerol-3-phosphate 3-phosphatidyltransferase, mitochondrial (PGS1, Q32NB8); Phosphatidylglycerophosphatase and protein-tyrosine phosphatase 1 (PTPMT1, Q8WUK0); Cardiolipin synthase (CRLS1, Q9UJA2); Glycerol-3-phosphate acyltransferase

## Genes in the diagram
GPAM

## Metabolites
Coenzyme A; Cytidine monophosphate; Cytidine triphosphate; Dihydroxyacetone phosphate; Glycerol 3-phosphate; Hydrogen Ion; LysoPA(8:0/0:0); NAD; NADH; Octanoyl-CoA; PA(8:0/8:0); PG(16:0/16:0); Phosphate; Pyrophosphate; Water

## Reactions among these elements
1. Dihydroxyacetone phosphate + NADH => Glycerol 3-phosphate + NAD; catalysed by Glycerol-3-phosphate dehydrogenase [NAD(+)], cytoplasmic (GPD1)
2. Octanoyl-CoA + Glycerol 3-phosphate => Coenzyme A + LysoPA(8:0/0:0); catalysed by Glycerol-3-phosphate acyltransferase (GPAM)
3. LysoPA(8:0/0:0) + Octanoyl-CoA => Coenzyme A + PA(8:0/8:0); catalysed by 1-Acyl-sn-glycerol-3-phosphate acyltransferase epsilon

## References
PMID 16678169, PMID 21173190, PMID 22409430, PMID 18238778